BiGGr 562_63090: Alternate Carbon Metabolism
Organism: Escherichia coli (genome 562.63090)
208 reactions and 175 genes.
The model file names no subsystems; reactions are grouped by the subsystem or pathway that their identifiers have in BiGG, VMH, KEGG or MetaCyc, so a group may be only a fragment of its pathway.

reaction | equation | compartment | EC | gene rule | PMID
phosphopentomutase | alpha-D-ribose 1-phosphate(2-) <=> D-ribofuranose 5-phosphate(2-) | cytosol | 5.4.2, 5.4.2.2, 5.4.2.7 | GHDALGHK_02598 | -
ribose 5-phosphate phosphatase | H2O + D-ribofuranose 5-phosphate(2-) => phosphate + D-ribofuranose | cytosol | - | GHDALGHK_01735 or GHDALGHK_04411 or GHDALGHK_01922 or GHDALGHK_00274 or GHDALGHK_03327 | -
ribokinase | ATP(4-) + D-ribofuranose => ADP(3-) + hydron + D-ribofuranose 5-phosphate(2-) | cytosol | 2.7.1.15 | GHDALGHK_03273 | -
Propionate kinase | ADP(3-) + propanoyl phosphate(2-) <=> ATP(4-) + propionate | cytosol | 2.7.2.15 | GHDALGHK_03973 | -
xylulokinase | ATP(4-) + D-xylulose => ADP(3-) + hydron + D-xylulose 5-phosphate(2-) | cytosol | 2.7.1.17 | GHDALGHK_02516 or GHDALGHK_03508 or GHDALGHK_00489 | -
galactokinase | ATP(4-) + alpha-D-galactose <=> ADP(3-) + alpha-D-galactose 1-phosphate(2-) + hydron | cytosol | 2.7.1.6 | GHDALGHK_01843 | -
UDPglucose--hexose-1-phosphate uridylyltransferase | alpha-D-galactose 1-phosphate(2-) + UDP-alpha-D-glucose(2-) <=> D-glucopyranose 1-phosphate(2-) + UDP-alpha-D-galactose(2-) | cytosol | 2.7.7.12 | GHDALGHK_01842 | -
phosphoglucomutase | D-glucopyranose 1-phosphate(2-) <=> D-glucopyranose 6-phosphate(2-) | cytosol | 5.4.2.2, 5.4.2.5, 5.4.2.8 | GHDALGHK_04411 or GHDALGHK_01900 or GHDALGHK_01181 | -
alpha,alpha-trehalose-phosphate synthase (UDP-forming) | D-glucopyranose 6-phosphate(2-) + UDP-alpha-D-glucose(2-) => hydron + alpha,alpha-trehalose 6-phosphate(2-) + UDP(3-) | cytosol | 2.4.1.15 | GHDALGHK_00747 | -
lacaldehyde reductase (S-propane-1,2-diol forming) | hydron + (S)-lactaldehyde + NADH(2-) <=> (S)-propane-1,2-diol + NAD(1-) | cytosol | 1.1.1.77 | GHDALGHK_04296 | -
aldehyde dehydrogenase (butanal, NAD) | butanal + H2O + NAD(1-) => butyrate + 2 hydron + NADH(2-) | cytosol | - | - | -
Acetyl-CoA:butyrate-CoA transferase | acetyl-CoA(4-) + butyrate => acetate + butyryl-CoA(4-) | cytosol | 2.8.3.8 | GHDALGHK_00345 and GHDALGHK_00346 | -
alcohol dehydrogenase (glycerol) | D-glyceraldehyde + hydron + NADH(2-) <=> glycerol + NAD(1-) | cytosol | 1.1.1.21, 1.1.1.72 | GHDALGHK_01085 or GHDALGHK_01256 | -
glycerol kinase | ATP(4-) + glycerol => ADP(3-) + sn-glycerol 3-phosphate(2-) + hydron | cytosol | 2.7.1.30 | GHDALGHK_03068 | -
glycerol-3-phosphatase | sn-glycerol 3-phosphate(2-) + H2O => glycerol + phosphate | cytosol | 3.1.3.2, 3.1.3.21 | GHDALGHK_01735 or GHDALGHK_01922 | -
Glycerol dehydrogenase | glycerol + NAD(1-) => dihydroxyacetone + hydron + NADH(2-) | cytosol | 1.1.1.6 | GHDALGHK_03044 | -
Dihydroxyacetone phosphotransferase | dihydroxyacetone + phosphonatoenolpyruvate => glycerone phosphate(2-) + pyruvate | cytosol | 2.7.1.121 | GHDALGHK_01295 and GHDALGHK_01297 and GHDALGHK_00154 and GHDALGHK_00155 and GHDALGHK_01296 | -
Rhamnulose-1-phosphate aldolase | L-rhamnulose 1-phosphate(2-) <=> glycerone phosphate(2-) + (S)-lactaldehyde | cytosol | 4.1.2.19 | GHDALGHK_03091 | -
Tagatose-bisphosphate aldolase | D-tagatofuranose 1,6-bisphosphate(4-) <=> glycerone phosphate(2-) + glyceraldehyde 3-phosphate(2-) | cytosol | 4.1.2.40 | (GHDALGHK_03961 and GHDALGHK_03954) or (GHDALGHK_00477 and GHDALGHK_00476) | -
glycerol-3-phosphate dehydrogenase (NADP) | sn-glycerol 3-phosphate(2-) + NADP(3-) <=> glycerone phosphate(2-) + hydron + NADPH(4-) | cytosol | 1.1.1.94 | GHDALGHK_03459 | -
L-fuculose 1-phosphate aldolase | L-fuculose 1-phosphate(2-) <=> glycerone phosphate(2-) + (S)-lactaldehyde | cytosol | 4.1.2.17 | GHDALGHK_04360 or GHDALGHK_04295 | -
alkaline phosphatase | glycerone phosphate(2-) + H2O => dihydroxyacetone + phosphate | cytosol | 3.1.3, 3.1.3.1, 3.1.3.2 | GHDALGHK_04411 | -
lactaldehyde dehydrogenase | H2O + (S)-lactaldehyde + NAD(1-) => 2 hydron + (S)-lactate + NADH(2-) | cytosol | 1.2.1.22 | GHDALGHK_01138 | -
sorbitol-6-phosphate dehydrogenase | NAD(1-) + D-glucitol 6-phosphate(2-) <=> beta-D-fructofuranose 6-phosphate(2-) + hydron + NADH(2-) | cytosol | 1.1.1.140 | GHDALGHK_04396 | -
mannose-6-phosphate isomerase | alpha-D-mannose 6-phosphate(2-) <=> beta-D-fructofuranose 6-phosphate(2-) | cytosol | 5.3.1.8 | GHDALGHK_01014 | -
mannitol-1-phosphate 5-dehydrogenase | D-mannitol 1-phosphate(2-) + NAD(1-) <=> beta-D-fructofuranose 6-phosphate(2-) + hydron + NADH(2-) | cytosol | 1.1.1.17 | GHDALGHK_03470 | -
D-fructose 6-phosphate phosphatase | beta-D-fructofuranose 6-phosphate(2-) + H2O => beta-D-fructofuranose + phosphate | cytosol | - | GHDALGHK_01735 or GHDALGHK_03327 or GHDALGHK_04411 or GHDALGHK_00274 or GHDALGHK_03197 | -
xylose isomerase | D-glucopyranose <=> beta-D-fructofuranose | cytosol | 5.3.1.5 | GHDALGHK_03507 | -
hexokinase (D-fructose:ATP) | ATP(4-) + beta-D-fructofuranose => ADP(3-) + beta-D-fructofuranose 6-phosphate(2-) + hydron | cytosol | 2.7.1.1, 2.7.1.4 | GHDALGHK_02158 | -
Allulose 6-phosphate epimerase | D-psicose 6-phosphate(2-) <=> beta-D-fructofuranose 6-phosphate(2-) | cytosol | 5.1.3, 5.1.3.- | GHDALGHK_02875 | -
Galactitol-1-phosphate dehydrogenase | galactitol 1-phosphate(2-) + NAD(1-) <=> hydron + NADH(2-) + D-tagatopyranose 1-phosphate(2-) | cytosol | 1.1.1.251, 1.1.1. | GHDALGHK_00481 | -
Mannonate oxidoreductase | D-mannonate + NAD(1-) <=> D-fructofuranuronate + hydron + NADH(2-) | cytosol | 1.1.1.57 | GHDALGHK_00488 and GHDALGHK_01045 and GHDALGHK_04080 | -
glucuronate isomerase (D-glucuronate) | D-glucopyranuronate <=> D-fructofuranuronate | cytosol | 5.3.1.12 | GHDALGHK_03994 | -
tagaturonate reductase | D-altronate + NAD(1-) <=> hydron + NADH(2-) + D-tagaturonate | cytosol | 1.1.1.58 | GHDALGHK_01064 | -
2-dehydro-L-gulonate reductase (NADH) | 2-dehydro-L-idonate + hydron + NADH(2-) => L-idonate + NAD(1-) | cytosol | - | GHDALGHK_03519 | -
L-idonate 5-dehydrogenase | 5-dehydro-D-gluconate + hydron + NADH(2-) <=> L-idonate + NAD(1-) | cytosol | 1.1.1.264, 1.1.1.366 | GAP | -
ureidoglycolate dehydrogenase | NAD(1-) + (-)-ureidoglycolate => hydron + NADH(2-) + oxalurate | cytosol | 1.1.1.154, 1.1.1.350 | GHDALGHK_02037 | -
2,5-diketo-D-gluconate reductase (NADPH) | 2,5-didehydro-D-gluconate + hydron + NADPH(4-) => 5-dehydro-D-gluconate + NADP(3-) | cytosol | 1.1.1, 1.1.1.215 | GHDALGHK_03519 | -
5-keto-D-gluconate 5-reductase | D-gluconate + NAD(1-) <=> 5-dehydro-D-gluconate + hydron + NADH(2-) | cytosol | - | GHDALGHK_04250 | -
L-indonate 5-dehydrogenase (NADP) | 5-dehydro-D-gluconate + hydron + NADPH(4-) => L-idonate + NADP(3-) | cytosol | 1.1.1.264 | GAP | -
aldehyde dehydrogenase (acetaldehyde, NADP) | acetaldehyde + H2O + NADP(3-) => acetate + 2 hydron + NADPH(4-) | cytosol | 1.2.1.-, 1.2.1.4, 1.2.1.5 | GHDALGHK_03480 or GHDALGHK_04086 or GHDALGHK_04092 or GHDALGHK_02054 or GHDALGHK_02691 | -
2-dehydro-L-gulonate reductase (NADPH) | 2-dehydro-L-idonate + hydron + NADPH(4-) => L-idonate + NADP(3-) | cytosol | - | GHDALGHK_03519 | -
aldehyde dehydrogenase (propanal, NADP) | H2O + NADP(3-) + propanal => 2 hydron + NADPH(4-) + propionate | cytosol | - | GHDALGHK_03480 or GHDALGHK_02691 or GHDALGHK_04086 | -
Hydroxypyruvate reductase (NADPH) | hydron + 3-hydroxypyruvate + NADPH(4-) => D-glycerate + NADP(3-) | cytosol | 1.1.1, 1.1.1.79, 1.1.1.81 | GHDALGHK_01443 or GHDALGHK_03519 | -
1,3-propanediol dehydrogenase | 3-hydroxypropanal + hydron + NADPH(4-) <=> propane-1,3-diol + NADP(3-) | cytosol | - | GHDALGHK_04086 | -
acrylyl-CoA reductase | NADP(3-) + propionyl-CoA(4-) <=> hydron + NADPH(4-) + acryloyl-CoA(4-) | cytosol | 1.3.1.-, 1.3.1.84 | GHDALGHK_03847 | -
3-keto-L-gulonate 6-phosphate decarboxylase | 3-dehydro-L-gulonate 6-phosphate + hydron => CO2 + L-xylulose 5-phosphate(2-) | cytosol | 4.1.1.85 | GHDALGHK_02761 or GHDALGHK_03490 | -
L-xylulose 5-phosphate 3-epimerase | L-xylulose 5-phosphate(2-) => L-ribulose 5-phosphate(2-) | cytosol | 5.-.-.-, 5.1.3.22 | GHDALGHK_02760 or GHDALGHK_03489 | -
L-ribulose-phosphate 4-epimerase | L-ribulose 5-phosphate(2-) <=> D-xylulose 5-phosphate(2-) | cytosol | 5.1.3.4 | GHDALGHK_02518 or GHDALGHK_02759 or GHDALGHK_03488 | -
2,3 dioxo-L-gulonate reductase | 2,3-diketogulonate + hydron + NADH(2-) => 3-dehydro-L-gulonate + NAD(1-) | cytosol | 1.1.1.130 | GHDALGHK_03497 | -
3-keto-L-gulonate kinase | 3-dehydro-L-gulonate + ATP(4-) => 3-dehydro-L-gulonate 6-phosphate + ADP(3-) + hydron | cytosol | 2.7.1.53 | GHDALGHK_03491 | -
2,5-diketo-D-gluconate reductase | 2,5-didehydro-D-gluconate + hydron + NADPH(4-) => 2-dehydro-L-idonate + NADP(3-) | cytosol | - | GHDALGHK_04085 or GHDALGHK_02368 | -
2-Dehydro-L-gulonate reductase to gluconate (NADH) | 2-dehydro-L-idonate + hydron + NADH(2-) => D-gluconate + NAD(1-) | cytosol | - | GHDALGHK_03519 | -
L-galactonate oxidoreductase | L-galactonate + NAD(1-) => hydron + NADH(2-) + D-tagaturonate | cytosol | 1.1.1. | GHDALGHK_04079 | -
Hydroxypyruvate reductase (NADH) | hydron + 3-hydroxypyruvate + NADH(2-) => D-glycerate + NAD(1-) | cytosol | 1.1.1.26, 1.1.1.29, 1.1.1.81 | GHDALGHK_01443 or GHDALGHK_03519 | -
7-?-hydroxysteroid dehydrogenase | Cholate c + NAD(1-) => 3alpha,12alpha-dihydroxy-7-oxo-5beta-cholanate + hydron + NADH(2-) | cytosol | - | GHDALGHK_01008 | -
Propane-1,2-diol:NADP+ 1-oxidoreductase | hydron + (R)-lactaldehyde + NADPH(4-) => (R)-propane-1,2-diol + NADP(3-) | cytosol | 1.1.1 | GHDALGHK_02206 | -
gamma-glutamyl-gamma aminobutyric acid dehydrogenase | gamma-glutamyl-gamma-aminobutyraldehyde + H2O + NADP(3-) <=> 4-(L-gamma-glutamylamino)butanoate + 2 hydron + NADPH(4-) | cytosol | 1.2.1.- | GAP | -
gamma-glutamyl-gamma-aminobutyric acid hydrolase | 4-(L-gamma-glutamylamino)butanoate + H2O => gamma-aminobutyric acid + L-glutamate(1-) | cytosol | 3.5.1.94 | GAP | -
gamma glutamyl putrescine synthase | ATP(4-) + L-glutamate(1-) + 1,4-butanediammonium => ADP(3-) + gamma-L-glutamylputrescinium(1+) + hydron + phosphate | cytosol | 6.3.1.11 | GAP | -
gamma glutamyl putrescine oxidase | gamma-L-glutamylputrescinium(1+) + H2O + dioxygen => gamma-glutamyl-gamma-aminobutyraldehyde + hydrogen peroxide + ammonium | cytosol | - | GAP | -
2,5-diketo-D-gluconate reductase (NADH) | 2,5-didehydro-D-gluconate + hydron + NADH(2-) => 5-dehydro-D-gluconate + NAD(1-) | cytosol | - | GHDALGHK_03519 | -
5-dehydro-D-gluconate reductase | 5-dehydro-D-gluconate + hydron + NADPH(4-) => D-gluconate + NADP(3-) | cytosol | 1.1.1, 1.1.1.69 | GAP | -
oxepin-CoA hydrolase/ 3-oxo-5,6-dehydrosuberyl-CoA semialdehyde dehydrogenase (NADP+) | 2-oxepin-2(3H)-ylideneacetyl-CoA(4-) + 2 H2O + NADP(3-) => 3-oxo-5,6-dehydrosuberyl-CoA(5-) + 2 hydron + NADPH(4-) | cytosol | - | GAP | -
3-oxo-5,6-dehydrosuberyl-CoA thiolase | 3-oxo-5,6-dehydrosuberyl-CoA(5-) + coenzyme A(4-) => 2,3-didehydroadipoyl-CoA(5-) + acetyl-CoA(4-) | cytosol | 2.3.1.223 | GAP | -
2,3-dehydroadipyl-CoA hydratase | 2,3-didehydroadipoyl-CoA(5-) + H2O <=> (3S)-hydroxyadipyl-CoA(5-) | cytosol | 4.2.1.17 | GAP | -
3-hydroxyadipyl-CoA dehydrogenase (NAD+) | (3S)-hydroxyadipyl-CoA(5-) + NAD(1-) <=> hydron + NADH(2-) + 3-oxoadipyl-CoA(5-) | cytosol | 1.1.1.157, 1.1.1.35 | GAP | -
Oxalyl-CoA decarboxylase | hydron + oxalyl-CoA(5-) => CO2 + formyl-CoA(4-) | cytosol | 4.1.1.8 | GHDALGHK_00201 | -
Formyl-CoA Transferase | formyl-CoA(4-) + oxalate(2-) <=> formate + oxalyl-CoA(5-) | cytosol | 2.8.3.16 | GHDALGHK_00200 | -
2-Dehydro-L-gulonate reductase to gluconate (NADPH) | 2-dehydro-L-idonate + hydron + NADPH(4-) => D-gluconate + NADP(3-) | cytosol | - | GHDALGHK_03519 | -
3-sulfolactaldehyde reductase | hydron + NADH(2-) + 3-sulfolactaldehyde(1-) => 3-sulfopropanediol(1-) + NAD(1-) | cytosol | - | GHDALGHK_03119 | -
2,3-dihydroxyphenylpropionate dehydrogenase | 3-(cis-5,6-dihydroxycyclohexa-1,3-dienyl)propanoate + NAD(1-) => 3-(2,3-dihydroxyphenyl)propanoate + hydron + NADH(2-) | cytosol | 1.3.1.87 | GAP | -
2,3-dihydroxypheylpropionate 1,2-dioxygenase | 3-(2,3-dihydroxyphenyl)propanoate + dioxygen => hydron + 2-hydroxy-6-oxonona-2,4-dienedioate | cytosol | 1.13.11.16 | GAP | -
lacaldehyde reductase (S-propane-1,2-diol forming) | hydron + (S)-lactaldehyde + NADPH(4-) => (S)-propane-1,2-diol + NADP(3-) | cytosol | - | GHDALGHK_02206 | -
Cinnamate dioxygenase | trans-cinnamate + hydron + NADH(2-) + dioxygen => (E)-3-[(5S,6R)-5,6-dihydroxycyclohexa-1,3-dienyl]acrylate + NAD(1-) | cytosol | 1.14.12.19 | GAP | -
2,3-dihydroxycinnamate dehydrogenase | (E)-3-[(5S,6R)-5,6-dihydroxycyclohexa-1,3-dienyl]acrylate + NAD(1-) => trans-caffeate + hydron + NADH(2-) | cytosol | 1.3.1.87 | GAP | -
2,3-dihydroxycinnamate 1,2-dioxygenase | trans-caffeate + dioxygen => hydron + 2-hydroxy-6-oxonona-2,4,7-trienedioate | cytosol | 1.13.11.16 | GAP | -
3-(3-hydroxy-phenyl)propionate hydroxylase | 3-(3-hydroxyphenyl)propanoate + hydron + NADH(2-) + dioxygen => 3-(2,3-dihydroxyphenyl)propanoate + H2O + NAD(1-) | cytosol | 1.14.13.127 | GAP | -
malate decarboxylating oxidoreductase (decarboxylating) | (R)-malate(2-) + NAD(1-) => CO2 + NADH(2-) + pyruvate | cytosol | 1.1.1.83 | GAP | -
Phenylpropanoate Dioxygenase | hydron + NADH(2-) + dioxygen + 3-phenylpropionate => 3-(cis-5,6-dihydroxycyclohexa-1,3-dienyl)propanoate + NAD(1-) | cytosol | 1.14.12.19 | GAP | -
aldehyde dehydrogenase (phenylacetaldehyde, NAD) | H2O + NAD(1-) + phenylacetaldehyde <=> 2 hydron + NADH(2-) + phenylacetate | cytosol | 1.2.1.39, 1.2.1.5 | GAP | -
3-hydroxycinnamate hydroxylase | trans-3-coumarate + hydron + NADH(2-) + dioxygen => trans-caffeate + H2O + NAD(1-) | cytosol | 1.14.13.127 | GAP | -
3-Hydroxypropanal Dehydrogenase | 3-hydroxypropanal + H2O + NAD(1-) => 3-hydroxypropionate + 2 hydron + NADH(2-) | cytosol | - | GAP | -
Methylmalonyl-CoA decarboxylase | hydron + (S)-methylmalonyl-CoA(5-) => CO2 + propionyl-CoA(4-) | cytosol | 4.1.1.41, 4.1.1.9 | GAP | -
Phosphate acetyltransferase | phosphate + propionyl-CoA(4-) => coenzyme A(4-) + propanoyl phosphate(2-) | cytosol | 2.3.1.222, 2.3.1.8 | GHDALGHK_00270 | -
acetate-CoA ligase (ADP-forming) | ATP(4-) + coenzyme A(4-) + propionate => ADP(3-) + phosphate + propionyl-CoA(4-) | cytosol | 6.2.1.13 | GHDALGHK_02898 or GHDALGHK_02198 | -
2-methylcitrate synthase | H2O + oxaloacetate(2-) + propionyl-CoA(4-) => 2-methylcitrate(3-) + coenzyme A(4-) + hydron | cytosol | 2.3.3.5 | GHDALGHK_02200 | -
2-methylcitrate dehydratase | 2-methylcitrate(3-) => (Z)-but-2-ene-1,2,3-tricarboxylate + H2O | cytosol | 4.2.1.79 | GHDALGHK_02199 | -
2-methylisocitrate dehydratase | (Z)-but-2-ene-1,2,3-tricarboxylate + H2O <=> (2S,3R)-3-hydroxybutane-1,2,3-tricarboxylate | cytosol | 4.2.1.99 | GHDALGHK_02459 | -
methylisocitrate lyase | (2S,3R)-3-hydroxybutane-1,2,3-tricarboxylate <=> pyruvate + succinate(2-) | cytosol | 4.1.3.30 | GHDALGHK_02201 | -
2-dehydro-3-deoxy-6-phosphogalactonate aldolase | 6-phosphonato-2-dehydro-3-deoxy-D-galactate(3-) <=> glyceraldehyde 3-phosphate(2-) + pyruvate | cytosol | 4.1.2.21, 4.1.2.55 | GHDALGHK_03331 | -
Glyceraldehyde-3-phosphate phosphatase | glyceraldehyde 3-phosphate(2-) + H2O => D-glyceraldehyde + phosphate | cytosol | - | GHDALGHK_00898 | -
2-keto-3-deoxy-L-rhamnonate aldolase | 2-dehydro-3-deoxy-L-rhamnonate <=> (S)-lactaldehyde + pyruvate | cytosol | - | GHDALGHK_00321 | -
2-dehydro-3-deoxy-D-arabinonate Aldolase | 2-dehydro-3-deoxy-D-arabinonate <=> (Z)-1,2-ethenediol + pyruvate | cytosol | - | GAP | -
Propanoyl-CoA: succinate CoA-transferase | propionyl-CoA(4-) + succinate(2-) => propionate + succinyl-CoA(5-) | cytosol | 2.8.3.1 | GAP | -
Methylmalonyl-CoA mutase | succinyl-CoA(5-) => (S)-methylmalonyl-CoA(5-) | cytosol | - | GHDALGHK_04195 | -
maltose O-acetyltransferase | acetyl-CoA(4-) + maltose <=> 1-O-acetylmaltose + coenzyme A(4-) | cytosol | 2.3.1.79 | GHDALGHK_02094 | -
D-glucose O-acetyltransferase | acetyl-CoA(4-) + D-glucopyranose <=> 6-O-acetyl-beta-D-glucose + coenzyme A(4-) | cytosol | 2.3.1.79 | GHDALGHK_02094 | -
2-Oxobutanoate formate lyase | 2-oxobutanoate + coenzyme A(4-) => formate + propionyl-CoA(4-) | cytosol | 2.3.1, 2.3.1.54 | (GHDALGHK_01658 and GHDALGHK_01616 and GHDALGHK_00013) or (GHDALGHK_01658 and GHDALGHK_01616) or (GHDALGHK_01658 and GHDALGHK_03975) | -
phenylacetate-CoA ligase | ATP(4-) + coenzyme A(4-) + phenylacetate => adenosine 5'-monophosphate(2-) + phenylacetyl-CoA(4-) + diphosphate(3-) | cytosol | 6.2.1.30 | GAP | -
phenylacetyl-CoA thioesterase | H2O + phenylacetyl-CoA(4-) => coenzyme A(4-) + hydron + phenylacetate | cytosol | - | GAP | -
NADPH-dependent curcumin reductase | curcumin + hydron + NADPH(4-) => dihydrocurcumin + NADP(3-) | cytosol | - | GAP | -
NADPH-dependent dihydrocurcumin reductase | dihydrocurcumin + hydron + NADPH(4-) => NADP(3-) + tetrahydrocurcumin | cytosol | - | GAP | -
myo-Inositol:oxygen oxidoreductase | myo-inositol + dioxygen <=> D-glucopyranuronate + H2O + hydron | cytosol | 1.13.99.1 | GAP | -
ring 1,2-phenylacetyl-CoA epoxidase (NADPH) | hydron + NADPH(4-) + dioxygen + phenylacetyl-CoA(4-) => H2O + NADP(3-) + 2-(1,2-epoxy-1,2-dihydrophenyl)acetyl-CoA(4-) | cytosol | - | GAP | -
ring 1,2-epoxyphenylacetyl-CoA isomerase (oxepin-CoA forming) | 2-(1,2-epoxy-1,2-dihydrophenyl)acetyl-CoA(4-) <=> 2-oxepin-2(3H)-ylideneacetyl-CoA(4-) | cytosol | - | GAP | -
2-hydroxy-6-ketononotrienedioate hydrolase | H2O + 2-hydroxy-6-oxonona-2,4,7-trienedioate => fumarate(2-) + hydron + 2-oxopent-4-enoate | cytosol | 3.7.1.14 | GAP | -
2-oxopent-4-enoate hydratase | H2O + 2-oxopent-4-enoate => (S)-4-hydroxy-2-oxopentanoate | cytosol | 4.2.1.80 | GAP | -
4-hydroxy-2-oxopentanoate aldolase | (S)-4-hydroxy-2-oxopentanoate => acetaldehyde + pyruvate | cytosol | 4.1.2, 4.1.2.n4, 4.1.3.39 | GAP | -
2-hydroxy-6-ketonona-2,4-dienedioic acid hydrolase | H2O + 2-hydroxy-6-oxonona-2,4-dienedioate => hydron + 2-oxopent-4-enoate + succinate(2-) | cytosol | 3.7.1.14 | GAP | -
acetyl-CoA:acetoacetyl-CoA transferase | acetoacetate + acetyl-CoA(4-) => acetoacetyl-CoA(4-) + acetate | cytosol | 2.8.3.8, 2.8.3.9 | (GHDALGHK_00345 and GHDALGHK_00346) or GHDALGHK_00931 | -
Acetyl-CoA:hexanoate-CoA transferase | acetyl-CoA(4-) + hexanoate => acetate + hexanoyl-CoA(4-) | cytosol | 2.8.3.8 | GHDALGHK_00345 and GHDALGHK_00346 | -
glucuronate isomerase (D-galacturonate) | aldehydo-D-galacturonate <=> D-tagaturonate | cytosol | 5.3.1.12 | GHDALGHK_03994 | -
trehalose-6-phosphate hydrolase | H2O + alpha,alpha-trehalose 6-phosphate(2-) => D-glucopyranose 6-phosphate(2-) + D-glucopyranose | cytosol | 3.2.1.122, 3.2.1.93 | GHDALGHK_02714 | -
Fructoselysine phosphate deglycase | fructoselysine 6-phosphate(1-) + H2O <=> D-glucopyranose 6-phosphate(2-) + L-lysinium(1+) | cytosol | - | GAP | -
trehalose-phosphatase | H2O + alpha,alpha-trehalose 6-phosphate(2-) => phosphate + alpha,alpha-trehalose | cytosol | 3.1.3.12 | GHDALGHK_00746 | -
alpha,alpha-trehalase | H2O + alpha,alpha-trehalose => 2 D-glucopyranose | cytosol | 3.2.1.28 | GHDALGHK_03558 | -
UDPglucose 4-epimerase | UDP-alpha-D-glucose(2-) <=> UDP-alpha-D-galactose(2-) | cytosol | 5.1.3.2 | GHDALGHK_01841 | -
hexokinase (D-mannose:ATP) | ATP(4-) + D-mannopyranose => ADP(3-) + hydron + alpha-D-mannose 6-phosphate(2-) | cytosol | 2.7.1.1, 2.7.1.7 | - | -
phosphomannomutase | alpha-D-mannose 1-phosphate(2-) <=> alpha-D-mannose 6-phosphate(2-) | cytosol | 5.4.2.8 | GHDALGHK_00528 | -
mannose 6-phosphate phosphatase | H2O + alpha-D-mannose 6-phosphate(2-) => D-mannopyranose + phosphate | cytosol | - | GHDALGHK_01735 or GHDALGHK_00898 or GHDALGHK_03327 or GHDALGHK_03197 | -
L-ribulokinase (L-ribulose) | ATP(4-) + L-ribulose => ADP(3-) + hydron + L-ribulose 5-phosphate(2-) | cytosol | 2.7.1.16 | GHDALGHK_02516 | -
2-dehydro-3-deoxygluconokinase | 2-dehydro-3-deoxy-D-gluconate + ATP(4-) => 2-dehydro-3-deoxy-6-phosphonato-D-gluconate(3-) + ADP(3-) + hydron | cytosol | 2.7.1.178, 2.7.1.45 | GHDALGHK_03551 | -
fructose-1-phosphate kinase | ATP(4-) + beta-D-fructofuranose 1-phosphate(2-) => ADP(3-) + beta-D-fructofuranose 1,6-bisphosphate(4-) + hydron | cytosol | 2.7.1.56 | GHDALGHK_00401 | -
L-fuculokinase | ATP(4-) + L-fuculose => ADP(3-) + L-fuculose 1-phosphate(2-) + hydron | cytosol | 2.7.1.51 | GHDALGHK_04292 | -
N-acetyl-D-mannosamine kinase | N-acetyl-D-mannosamine + ATP(4-) => N-acetyl-D-mannopyranosamine 6-phosphate(2-) + ADP(3-) + hydron | cytosol | 2.7.1.60 | GHDALGHK_03877 | -
N-acetylmannosamine 6-phosphate epimerase | N-acetyl-D-mannopyranosamine 6-phosphate(2-) <=> N-acetyl-D-glucosamine 6-phosphate(2-) | cytosol | 5.1.3.9 | GHDALGHK_03876 | -
N-acetylglucosamine-6-phosphate deacetylase | N-acetyl-D-glucosamine 6-phosphate(2-) + H2O => acetate + alpha-D-glucosamine 6-phosphate(1-) | cytosol | 3.5.1.25 | GHDALGHK_01920 | -
glucosamine-6-phosphate deaminase | alpha-D-glucosamine 6-phosphate(1-) + H2O => beta-D-fructofuranose 6-phosphate(2-) + ammonium | cytosol | 3.5.99.6 | GHDALGHK_01919 | -
2-dehydro-3-deoxygalactonokinase | 2-dehydro-3-deoxy-D-galactonate + ATP(4-) => 6-phosphonato-2-dehydro-3-deoxy-D-galactate(3-) + ADP(3-) + hydron | cytosol | 2.7.1.178, 2.7.1.58 | GHDALGHK_03174 | -
ribose 1-phosphokinase | ATP(4-) + alpha-D-ribose 1-phosphate(2-) => ADP(3-) + hydron + alpha-D-ribose 1,5-bisphosphate(4-) | cytosol | - | - | -
ribose-1,5-bisphosphokinase | ATP(4-) + alpha-D-ribose 1,5-bisphosphate(4-) => ADP(3-) + 5-O-phosphonato-alpha-D-ribofuranosyl diphosphate(5-) | cytosol | 2.7.4.23 | GHDALGHK_02866 | -
Allose kinase | aldehydo-D-allose + ATP(4-) => ADP(3-) + D-allose 6-phosphate(2-) + hydron | cytosol | 2.7.1.55 | GHDALGHK_02876 | -
Allose 6-phosphate isomerase | D-allose 6-phosphate(2-) <=> D-psicose 6-phosphate(2-) | cytosol | 5.3.1.6 | GHDALGHK_02870 | -
rhamnulokinase | ATP(4-) + L-rhamnulose => ADP(3-) + hydron + L-rhamnulose 1-phosphate(2-) | cytosol | 2.7.1.5 | GHDALGHK_03089 | -
L-xylulokinase | ATP(4-) + L-xylulose => ADP(3-) + hydron + L-xylulose 5-phosphate(2-) | cytosol | 2.7.1.53 | GHDALGHK_02516 or GHDALGHK_03491 | -
6-deoxy-6-sulfofructose kinase | ATP(4-) + 6-deoxy-6-sulfo-D-fructofuranose(1-) => ADP(3-) + hydron + 6-deoxy-6-sulfo-D-fructofuranose 1-phosphate(3-) | cytosol | - | GHDALGHK_04327 | -
6-deoxy-6-sulfofructose-1-phosphate aldolase | 6-deoxy-6-sulfo-D-fructofuranose 1-phosphate(3-) => glycerone phosphate(2-) + 3-sulfolactaldehyde(1-) | cytosol | - | GHDALGHK_03120 | -
?-D-ribose 1-methylphosphonate 5-triphosphate synthase | ATP(4-) + methylphosphonate(1-) => adenine + alpha-D-ribose 1-methylphosphonate 5-triphosphate(5-) | cytosol | - | GHDALGHK_02864 and GHDALGHK_02860 and GHDALGHK_02861 and GHDALGHK_02859 | -
RPnTP hydrolase | H2O + alpha-D-ribose 1-methylphosphonate 5-triphosphate(5-) => hydron + diphosphate(3-) + alpha-D-ribose 1-methylphosphonate 5-phosphate(3-) | cytosol | - | GHDALGHK_02865 | -
carbon-phosphorous lyase | alpha-D-ribose 1-methylphosphonate 5-phosphate(3-) => methane + 5-phosphonato-alpha-D-ribose cyclic-1,2-phosphate(3-) | cytosol | - | GHDALGHK_02862 | -
5-phospho-?-D-ribosyl 1,2-cyclic phosphate phosphodiesterase | H2O + 5-phosphonato-alpha-D-ribose cyclic-1,2-phosphate(3-) => hydron + alpha-D-ribose 1,5-bisphosphate(4-) | cytosol | - | GHDALGHK_02868 | -
Fructoselysine Kinase | ATP(4-) + fructosyllysine(1+) => ADP(3-) + fructoselysine 6-phosphate(1-) + hydron | cytosol | - | GAP | -
arabinose-5-phosphate isomerase | D-ribulose 5-phosphate(2-) <=> aldehydo-D-arabinose 5-phosphate(2-) | cytosol | 5.3.1.13 | GHDALGHK_03896 or GHDALGHK_04393 | -
L-rhamnose isomerase | L-rhamnopyranose <=> L-rhamnulose | cytosol | 5.3.1.14 | GHDALGHK_03090 | -
L(+)-tartrate dehydratase | L-tartrate(2-) => H2O + oxaloacetate(2-) | cytosol | 4.2.1.32 | GHDALGHK_04023 and GHDALGHK_04024 | -
D-mannonate hydrolyase | D-mannonate => 2-dehydro-3-deoxy-D-gluconate + H2O | cytosol | 4.2.1.8 | GHDALGHK_02670 | -
altronate hydrolase | D-altronate => 2-dehydro-3-deoxy-D-gluconate + H2O | cytosol | 4.2.1.7 | GHDALGHK_03995 | -
b-galactosidase | H2O + lactose => alpha-D-galactose + D-glucopyranose | cytosol | 3.2.1.108, 3.2.1.23 | GHDALGHK_02193 | -
xylose isomerase | D-xylopyranose <=> D-xylulose | cytosol | 5.3.1.5 | GHDALGHK_03507 | -
Phosphoglycolate phosphatase | 2-phosphonatoglycolate(3-) + H2O => glycolate + phosphate | cytosol | 3.1.3.18 | GHDALGHK_03726 | -
Glycolate oxidase | glycolate + ubiquinone-8 => glyoxylate + ubiquinol-8 | cytosol | - | GHDALGHK_04122 and GHDALGHK_04123 and GHDALGHK_04124 | -
Glycolate oxidase | glycolate + menaquinone-8 => glyoxylate + menaquinol-8 | cytosol | - | GHDALGHK_04122 and GHDALGHK_04123 and GHDALGHK_04124 | -
Glycolate oxidase | 2-demethylmenaquinone-8 + glycolate => 2-demethylmenaquinol-8 + glyoxylate | cytosol | - | GHDALGHK_04122 and GHDALGHK_04123 and GHDALGHK_04124 | -
adenosine hydrolase | adenosine + H2O => adenine + D-ribofuranose | cytosol | 3.2.2.1, 3.2.2.7, 3.2.2.8 | GHDALGHK_02550 | -
L-arabinose isomerase | aldehydo-L-arabinose <=> L-ribulose | cytosol | 5.3.1.4, 5.3.1.5 | GHDALGHK_02517 | -
L-fucose isomerase | alpha-L-fucose <=> L-fuculose | cytosol | 5.3.1.3 | GHDALGHK_04293 | -
N-acetylmuramate 6-phosphate hydrolase | N-acetyl-beta-muramate 6-phosphate + H2O => N-acetyl-D-glucosamine 6-phosphate(2-) + (R)-lactate | cytosol | 4.2.1.126 | GHDALGHK_00144 | -
Cytidine hydrolase | cytidine + H2O => cytosine + D-ribofuranose | cytosol | 3.2.2.3, 3.2.2.8 | GHDALGHK_00407 or GHDALGHK_01942 or GHDALGHK_02550 | -
Taurine dioxygenase | 2-oxoglutarate(2-) + dioxygen + taurine => ammonioacetaldehyde + CO2 + hydron + sulfite + succinate(2-) | cytosol | 1.14.11.17 | GHDALGHK_02184 | -
phosphopentomutase 2 (deoxyribose) | 2-deoxy-alpha-D-ribose 1-phosphate(2-) <=> 2-deoxy-D-ribofuranose 5-phosphate(2-) | cytosol | 5.4.2.7 | GHDALGHK_02598 | -
deoxyribose-phosphate aldolase | 2-deoxy-D-ribofuranose 5-phosphate(2-) => acetaldehyde + glyceraldehyde 3-phosphate(2-) | cytosol | 4.1.2.4 | GHDALGHK_02600 | -
N-Acetylneuraminate lyase | N-acetyl-beta-neuraminate => N-acetyl-D-mannosamine + pyruvate | cytosol | 4.1.3.3 | GHDALGHK_03874 | -
glucarate dehydratase | D-glucarate(2-) => 5-dehydro-4-deoxy-D-glucarate(2-) + H2O | cytosol | 4.2.1.40 | GHDALGHK_04310 or GHDALGHK_04311 | -
5-dehydro-4-deoxyglucarate aldolase | 5-dehydro-4-deoxy-D-glucarate(2-) => 2-hydroxy-3-oxopropanoate + pyruvate | cytosol | 4.1.2.20 | GHDALGHK_03967 | -
hydroxypyruvate isomerase | 3-hydroxypyruvate <=> 2-hydroxy-3-oxopropanoate | cytosol | 5.3.1.22 | GHDALGHK_02656 | -
Arbutin 6-phosphate glucohydrolase | arbutin 6-phosphate(2-) + H2O => D-glucopyranose 6-phosphate(2-) + hydroquinone | cytosol | 3.2.1.86 | GHDALGHK_04209 or GHDALGHK_03304 | -
alpha,alpha-trehalase (periplasm) | H2O + alpha,alpha-trehalose => 2 D-glucopyranose | periplasm | 3.2.1.28 | GHDALGHK_01298 | -
Lyxose isomerase | L-lyxopyranose => L-xylulose | cytosol | 5.3.1.- | GHDALGHK_03090 | -
aldose-1-epimerase | beta-D-galactose => alpha-D-galactose | periplasm | 5.1.3.3 | GHDALGHK_01844 | -
UDPgalactose pyrophosphohydrolase | H2O + UDP-alpha-D-galactose(2-) => alpha-D-galactose 1-phosphate(2-) + 2 hydron + uridine 5'-monophosphate(2-) | periplasm | 3.6.1.45 | GHDALGHK_02072 | -
D-galactose 1-phosphatase | alpha-D-galactose 1-phosphate(2-) + H2O => alpha-D-galactose + phosphate | periplasm | 3.1.3.94 | GHDALGHK_01464 | -
UDP-N-acetyl-D-glucosamine pyrophosphohydrolase (periplasm) | H2O + UDP-N-acetyl-alpha-D-glucosamine(2-) => N-acetyl-alpha-D-glucosamine 1-phosphate(2-) + 2 hydron + uridine 5'-monophosphate(2-) | periplasm | 3.6.1.45 | GHDALGHK_02072 | -
N-acetyl-D-glucosamine 1-phosphatase (periplasm) | N-acetyl-alpha-D-glucosamine 1-phosphate(2-) + H2O => N-acetyl-D-glucosamine + phosphate | periplasm | 3.1.3.10 | - | -
UDP-N-acetyl-D-galactosamine pyrophosphohydrolase (periplasm) | H2O + UDP-N-acetyl-alpha-D-galactosamine(2-) => N-acetyl-alpha-D-galactosamine 1-phosphate(2-) + 2 hydron + uridine 5'-monophosphate(2-) | periplasm | 3.6.1.45 | GHDALGHK_02072 | -
N-acetyl-D-galactosamine 1-phosphatase (periplasm) | N-acetyl-alpha-D-galactosamine 1-phosphate(2-) + H2O => N-acetyl-alpha-D-galactosamine + phosphate | periplasm | 3.1.3.10 | - | -
UDP-D-glucuronate pyrophosphohydrolase (periplasm) | H2O + UDP-alpha-D-glucuronate(3-) => 1-phosphonato-alpha-D-glucuronate(3-) + 2 hydron + uridine 5'-monophosphate(2-) | periplasm | - | GHDALGHK_02072 | -
Glucuronate 1-phosphate phosphatase (periplasm) | 1-phosphonato-alpha-D-glucuronate(3-) + H2O => D-glucopyranuronate + phosphate | periplasm | - | - | -
b-galactosidase | H2O + lactose => alpha-D-galactose + D-glucopyranose | periplasm | 3.2.1.108, 3.2.1.23 | GHDALGHK_00436 | -
L-fucose isomerase | D-arabinopyranose <=> D-ribulose | cytosol | 5.3.1.3 | GHDALGHK_04293 | -
ribose 5-phosphate phosphatase | H2O + D-ribofuranose 5-phosphate(2-) => phosphate + D-ribofuranose | periplasm | - | GHDALGHK_02914 or GHDALGHK_02169 | -
Uridine hydrolase | H2O + uridine => D-ribofuranose + uracil | cytosol | 3.2.2.3 | GHDALGHK_00407 or GHDALGHK_01942 or GHDALGHK_02550 | -
galactarate dehydratase | galactarate(2-) => 5-dehydro-4-deoxy-D-glucarate(2-) + H2O | cytosol | 4.2.1.42 | GHDALGHK_03965 | -
glycerol 2-phosphate phosphatase (periplasmic) | glycerol 2-phosphate(2-) + H2O => glycerol + phosphate | periplasm | 3.1.3.19 | GHDALGHK_02914 or GHDALGHK_02169 | -
UDPglucose pyrophosphohydrolase | H2O + UDP-alpha-D-glucose(2-) => D-glucopyranose 1-phosphate(2-) + 2 hydron + uridine 5'-monophosphate(2-) | periplasm | 3.6.1.45, 3.6.1.8, 3.6.1.9 | GHDALGHK_02072 | -
galactonate dehydratase | D-galactonate => 2-dehydro-3-deoxy-D-galactonate + H2O | cytosol | 4.2.1.140, 4.2.1.6 | GHDALGHK_03332 | -
2-deoxyglucose-6-phosphatase | 2-deoxy-D-glucopyranose 6-phosphate(2-) + H2O => 2-deoxy-D-glucopyranose + phosphate | cytosol | 3.1.3.68 | GHDALGHK_03197 or GHDALGHK_00898 or GHDALGHK_00274 or GHDALGHK_02106 | -
6-phospho-beta-glucosidase | 6-phosphonato-beta-D-glucosyl-(1->4)-D-glucose(2-) + H2O => D-glucopyranose 6-phosphate(2-) + D-glucopyranose | cytosol | - | GHDALGHK_00892 or GHDALGHK_03304 | -
D(-)-tartrate dehydratase | D-tartrate(2-) => H2O + oxaloacetate(2-) | cytosol | 4.2.1.81 | GHDALGHK_02838 | -
cyclic bis(3->5')diguanylate phosphodiesterase | c-di-GMP(2-) + H2O => pGpG(3-) + hydron | cytosol | - | GHDALGHK_00087 or GHDALGHK_01079 or GHDALGHK_03552 or GHDALGHK_01210 or GHDALGHK_02215 | -
Phosphogluconate phosphatase | 6-phosphonatooxy-D-gluconate + H2O => D-gluconate + phosphate | cytosol | - | GHDALGHK_03309 or GHDALGHK_04411 | -
glycerol-2-phosphate phosphatase | glycerol 2-phosphate(2-) + H2O => glycerol + phosphate | cytosol | 3.1.3.19 | GHDALGHK_00053 | -
2-hydroxyethyldisulfide reductase | 2,2'-dithiodiethanol + 2 glutathionate(1-) => glutathione disulfide(2-) + 2 mercaptoethanol | cytosol | - | GHDALGHK_04105 or GHDALGHK_00265 | -
phenylhydantoinase | D-5-phenylhydantoin + H2O => N-carbamoyl-D-phenylglycine | cytosol | - | GHDALGHK_04237 | -
chito-oligosaccharide mono-deacetylase | diacetylchitobiose-6'-phosphate(2-) + H2O => acetate + N'-monoacetylchitobiose-6'-phosphate(1-) | cytosol | - | GHDALGHK_00893 | -
monoacetylchitobiose-6-phosphate hydrolase | H2O + N'-monoacetylchitobiose-6'-phosphate(1-) => N-acetyl-D-glucosamine 6-phosphate(2-) + 2-ammonio-2-deoxy-D-glucopyranose | cytosol | - | GHDALGHK_00892 | -
erythrose-4-phosphate phosphatase | D-erythrose 4-phosphate(2-) + H2O => D-erythrose + phosphate | cytosol | - | GHDALGHK_01735 or GHDALGHK_00274 or GHDALGHK_04411 or GHDALGHK_03197 or GHDALGHK_00898 | -
Ribulose-5-Phosphate Phosphatase | H2O + D-ribulose 5-phosphate(2-) => phosphate + D-ribulose | cytosol | - | GHDALGHK_00274 | -
3-phosphohydroxypyruvate phosphatase | 3-phosphonatooxypyruvate(3-) + H2O => 3-hydroxypyruvate + phosphate | cytosol | - | GHDALGHK_00828 | -
L-rhamnonate dehydratase | L-rhamnonate <=> H2O + 2-dehydro-3-deoxy-L-rhamnonate | cytosol | - | GHDALGHK_00319 | -
sulfoquinovosidase | H2O + 3-(alpha-D-6-sulfoquinovosyl)-sn-glycerol(1-) => glycerol + 6-sulfo-alpha-D-quinovose(1-) | cytosol | - | GHDALGHK_03124 | -
sulfoquinovose isomerase | 6-sulfo-alpha-D-quinovose(1-) => 6-deoxy-6-sulfo-D-fructofuranose(1-) | cytosol | - | GHDALGHK_03121 | -
D-fructose 1-phosphate phosphatase | beta-D-fructofuranose 1-phosphate(2-) + H2O => beta-D-fructofuranose + phosphate | cytosol | - | GHDALGHK_04411 or GHDALGHK_00274 or GHDALGHK_01735 or GHDALGHK_03327 | -
2-O-alpha-mannosyl-6-phosphate-D-glycerate hydrolase | H2O + 2-O-(6-phospho-alpha-D-mannosyl)-D-glycerate => D-glycerate + alpha-D-mannose 6-phosphate(2-) | cytosol | 3.2.1.170 | GAP | -
Phytase (periplasm) | 6 H2O + myo-inositol hexakisphosphate(12-) => myo-inositol + 6 phosphate | periplasm | - | GAP | -
fructoselysine 3-epimerase | psicosyllysine(1+) <=> fructosyllysine(1+) | cytosol | - | GAP | -
D-xylonate dehydratase | D-xylonate <=> 2-dehydro-3-deoxy-D-arabinonate + H2O | cytosol | - | GAP | -
hydroxyphenylacetyl-CoA thioesterase | 3,4-dihydroxyphenylacetyl-CoA(4-) + H2O => (3,4-dihydroxyphenyl)acetate + coenzyme A(4-) + hydron | cytosol | - | GAP | -